One subsystem of EMBL GEMs Pseudomonas massiliensis CB1, a genome-scale metabolic model of Pseudomonas massiliensis CB1: 3 reactions and 1 gene.
The model file names no subsystems; reactions are grouped by the subsystem or pathway that their identifiers have in BiGG, VMH, KEGG or MetaCyc, so a group may be only a fragment of its pathway.

1. FmnRD dependent monooxygenase  methanesulfonate
   Methanesulfonate + O2 + Flavin mononucleotide reduced → Formaldehyde + FMN + H+ + H2O + Sulfite  (cytosol)
   Genes: WP_040262464.1

2. FMN dependent monooxygenase  hexanesulfonate
   O2 + Flavin mononucleotide reduced + Hexanesulfonate → FMN + H+ + H2O + Sulfite + Hexanal  (cytosol)
   Genes: WP_040262464.1

3. FMN dependent monooxygenase  taurine
   O2 + Taurine + Flavin mononucleotide reduced → FMN + H+ + H2O + Sulfite + Aminoacetaldehyde  (cytosol)
   Genes: WP_040262464.1

Subsystem: Phosphate and sulfur